One subsystem of AGORA2 Streptococcus parauberis KCTC 11980BP, a genome-scale metabolic model of Streptococcus parauberis KCTC 11980BP, version 2.01: 9 reactions and 10 genes.

- L-alanine + Water + Nicotinamide adenine dinucleotide -> proton + Nicotinamide adenine dinucleotide - reduced + Ammonium + Pyruvate in the cytosol. L-alanine dehydrogenase (EC 1.4.1.1), encoded by 1260132.3.277.peg.
- L-alanine <-> D-alanine in the cytosol. Alanine Racemase (EC 5.1.1.1), encoded by 1260132.3.1379.peg.
- 2 D-alanine + ATP -> ADP + D-Alanyl-D-alanine + proton + hydrogenphosphate in the cytosol. D-alanine--D-alanine ligase (EC 6.3.2.4), no gene assigned.
- N-acetyl-L-aspartate(2-) + Water -> Acetate + L-aspartate in the cytosol. N-Acetyl-L-Aspartate Amidohydrolase (EC 3.5.1.15), encoded by RJ29_RS06620.
- L-aspartate + ATP + L-citrulline -> AMP + N(omega)-(L-Arginino)succinate + proton + Diphosphate in the cytosol. Argininosuccinate Synthase (EC 6.3.4.5), encoded by 1260132.3.1530_23.peg.
- N(omega)-(L-Arginino)succinate <-> L-arginine + Fumarate in the cytosol. Argininosuccinate Lyase (EC 4.3.2.1), encoded by 1260132.3.1529_26.peg or 1260132.3.2082_25.peg.
- L-aspartate + ATP + Ammonium -> AMP + L-asparagine + proton + Diphosphate in the cytosol. asparagine synthetase (EC 6.3.1.1), encoded by 1260132.3.99.peg.
- L-asparagine + Water -> L-aspartate + Ammonium in the cytosol. L-Asparagine Amidohydrolase / Cyanoamino Acid Metabolism / Nitrogen Metabolism Ec:3.5.1.1 Ec:3.5.1.38, encoded by 1260132.3.1376_15.peg.
- 2-Oxoglutarate + L-aspartate <-> L-glutamate + Oxaloacetate in the cytosol. Aspartate Transaminase (EC 2.6.1.1), encoded by 1260132.3.868.peg or 1260132.3.958.peg.

Genes: 1260132.3.277.peg, 1260132.3.1379.peg, 1260132.3.1529_26.peg, 1260132.3.2082_25.peg, 1260132.3.1530_23.peg, 1260132.3.99.peg, 1260132.3.868.peg, 1260132.3.958.peg, RJ29_RS06620, 1260132.3.1376_15.peg

Subsystem: Alanine and aspartate metabolism